Pathway: Metabolic pathways - Celerinatantimonas diazotrophica (part 6 of 7)
KEGG pathway cdiz01100
Organism: Celerinatantimonas diazotrophica (Prokaryotes > Bacteria > other Gammaproteobacteria > Celerinatantimonas)
Projected from a reference pathway through KEGG orthologs, so not all of it need apply to this organism.

Further reactions:
- Dimethylallyl diphosphate <=> tRNA containing 6-isopentenyladenosine. Dimethylallyl diphosphate + tRNA adenine <=> Diphosphate + tRNA containing 6-isopentenyladenosine (R01122, EC 2.5.1.75). Catalysed by tRNA dimethylallyltransferase: miaA_1 (CEDIAZO_03174), miaA_2 (CEDIAZO_03404).
- 3-Methyl-2-oxobutanoic acid <=> L-Valine. L-Valine + Pyruvate <=> 3-Methyl-2-oxobutanoic acid + L-Alanine (R01215, EC 2.6.1.66). Catalysed by alanine-synthesizing transaminase: alaA.
- 2-Oxobutanoate <=> Propanoyl-CoA. 2-Oxobutanoate + CoA <=> Propanoyl-CoA + Formate (R06987, EC 2.3.1.54). Catalysed by formate C-acetyltransferase: pflB.
- alpha-D-Glucose <=> D-Fructose (R00878, EC 5.3.1.5). Catalysed by xylose isomerase: xylA (CEDIAZO_02858).
- D-Fructose <=> D-Fructose 6-phosphate. ATP + D-Fructose <=> ADP + D-Fructose 6-phosphate (R00760, EC 2.7.1.4). Catalysed by fructokinase: scrK (CEDIAZO_01963).
- D-Fructose 1-phosphate <=> Glycerone phosphate. D-Fructose 1-phosphate <=> Glycerone phosphate + D-Glyceraldehyde (R02568, EC 4.1.2.13). Catalysed by fructose-bisphosphate aldolase, class I: fda; fructose-bisphosphate aldolase, class II: fbaA_1, gatY, fbaA_2.
- D-Fructose 1-phosphate <=> D-Fructose 1,6-bisphosphate. ATP + D-Fructose 1-phosphate <=> ADP + D-Fructose 1,6-bisphosphate (R13203, EC 2.7.1.56). Catalysed by 1-phosphofructokinase: lacC (CEDIAZO_03595).
- D-Mannose <=> D-Mannose 6-phosphate. Protein N(pi)-phospho-L-histidine + D-Mannose <=> Protein histidine + D-Mannose 6-phosphate (R02630, EC 2.7.1.191). Catalysed by mannose PTS system EIIAB component: manX (CEDIAZO_03274); mannose PTS system EIIC component: manY (CEDIAZO_03275); mannose PTS system EIID component: manZ (CEDIAZO_03276).
- D-Fructose <=> D-Fructose 1-phosphate. Protein N(pi)-phospho-L-histidine + D-Fructose <=> Protein histidine + D-Fructose 1-phosphate (R03232, EC 2.7.1.202). Catalysed by fructose PTS system EIIA component: fruA_2 (CEDIAZO_00139), manP_2 (CEDIAZO_02122); fructose PTS system EIIB component: manP_1 (CEDIAZO_00138), manP_3 (CEDIAZO_02123); fructose PTS system EIIBC or EIIC component: fruA_1 (CEDIAZO_00137), fruA_3 (CEDIAZO_02124), fruA_4 (CEDIAZO_03596).
- alpha-D-Glucose <=> beta-D-Glucose (R01602, EC 5.1.3.3). Catalysed by aldose 1-epimerase: galM.
- beta-D-Glucose <=> beta-D-Glucose 6-phosphate. ATP + beta-D-Glucose <=> ADP + beta-D-Glucose 6-phosphate (R01600, EC 2.7.1.2). Catalysed by glucokinase: glk.
- alpha-D-Glucose 6-phosphate <=> alpha-D-Glucose. Protein N(pi)-phospho-L-histidine + D-Glucose <=> Protein histidine + alpha-D-Glucose 6-phosphate (R02738, EC 2.7.1.199). Catalysed by sugar PTS system EIIA component: crr (CEDIAZO_02670); maltose/glucose PTS system EIICB component: ptsG (CEDIAZO_02796).
- CTP <=> CMP. CTP + H2O <=> CMP + Diphosphate (R00515, EC 3.6.1.9, 3.6.1.-). Catalysed by nucleoside triphosphate diphosphatase: mazG; nucleoside triphosphate pyrophosphatase: yhdE (CEDIAZO_00700).
- CMP <=> Cytosine. CMP + H2O <=> Cytosine + D-Ribose 5-phosphate (R00510, EC 3.2.2.10). Catalysed by pyrimidine/purine-5'-nucleotide nucleosidase: ppnN.
- CMP <=> Cytidine. CMP + H2O <=> Cytidine + Orthophosphate (R00511, EC 3.1.3.5). Catalysed by 5'/3'-nucleotidase: surE.
- Cytidine <=> Uridine. Cytidine + H2O <=> Uridine + Ammonia (R01878, EC 3.5.4.5). Catalysed by cytidine deaminase: cdd (CEDIAZO_01841).
- CMP <=> Cytidine. ATP + Cytidine <=> ADP + CMP (R00513, EC 2.7.1.48). Catalysed by uridine kinase: udk (CEDIAZO_01819).
- CMP <=> Cytidine. UTP + Cytidine <=> UDP + CMP (R00516). Catalysed by uridine kinase: udk.
- CMP <=> Cytidine. GTP + Cytidine <=> GDP + CMP (R00517, EC 2.7.1.48). Catalysed by uridine kinase: udk.
- CMP <=> Cytidine. dATP + Cytidine <=> dADP + CMP (R01548). Catalysed by uridine kinase: udk.
- CMP <=> Cytidine. dGTP + Cytidine <=> dGDP + CMP (R02091). Catalysed by uridine kinase: udk.
- CMP <=> Cytidine. dCTP + Cytidine <=> dCDP + CMP (R02371). Catalysed by uridine kinase: udk.
- CMP <=> Cytidine. dUTP + Cytidine <=> dUDP + CMP (R02372). Catalysed by uridine kinase: udk.
- CDP <=> CMP. ATP + CMP <=> ADP + CDP (R00512, EC 2.7.4.25). Catalysed by CMP/dCMP kinase: cmk (CEDIAZO_02326).
- dCTP <=> dUTP. dCTP + H2O <=> dUTP + Ammonia (R02325, EC 3.5.4.13). Catalysed by dCTP deaminase: dcd (CEDIAZO_01820).
- dUDP <=> dUMP. ATP + dUMP <=> ADP + dUDP (R02098, EC 2.7.4.9). Catalysed by dTMP kinase: tmk.
- dUTP <=> UTP. UTP + Formate <=> dUTP + CO2 + H2O (R11635, EC 1.1.98.6). Catalysed by ribonucleoside-triphosphate reductase (formate): nrdD.
- CTP <=> dCTP. CTP + Formate <=> dCTP + CO2 + H2O (R11636, EC 1.1.98.6). Catalysed by ribonucleoside-triphosphate reductase (formate): nrdD.
- Glutaconyl-1-CoA <=> Crotonoyl-CoA. Glutaconyl-1-CoA <=> Crotonoyl-CoA + CO2 (R03028, EC 1.3.8.6, 7.2.4.5). Catalysed by carboxybiotin decarboxylase: oadB_1, oadB_2.
- D-Lysine <=> 6-Amino-2-oxohexanoate. D-Lysine + 2-Oxo acid <=> 6-Amino-2-oxohexanoate + D-Amino acid (R02851, EC 2.6.1.21). Catalysed by D-alanine transaminase: dat.
- L-Serine <=> D-Serine (R00589, EC 5.1.1.10). Catalysed by amino-acid racemase: ygeA.
- L-Serine <=> Dehydroalanine. L-Serine <=> Dehydroalanine + H2O (R00590, EC 4.3.1.17). Catalysed by L-serine dehydratase: sdaA.
- L-Serine <=> 5,10-Methylenetetrahydromethanopterin. L-Serine + 5,6,7,8-Tetrahydromethanopterin <=> 5,10-Methylenetetrahydromethanopterin + Glycine + H2O (R09099, EC 2.1.2.1). Catalysed by glycine hydroxymethyltransferase: glyA.
- Chitobiose <=> N-Acetyl-D-glucosamine. Chitobiose + H2O <=> 2 N-Acetyl-D-glucosamine (R00022, EC 3.2.1.52). Catalysed by beta-N-acetylhexosaminidase: nagZ (CEDIAZO_01769).
- Uroporphyrinogen I <=> Coproporphyrinogen I. Uroporphyrinogen I <=> Coproporphyrinogen I + 4 CO2 (R04972, EC 4.1.1.37). Catalysed by uroporphyrinogen decarboxylase: hemE.
- Heme <=> Heme O. Heme + H2O + trans,trans-Farnesyl diphosphate <=> Heme O + Diphosphate (R07411, EC 2.5.1.141). Catalysed by heme o synthase: cyoE (CEDIAZO_00164).
- Hydroxyproline <=> L-1-Pyrroline-3-hydroxy-5-carboxylate. Hydroxyproline + NAD+ <=> L-1-Pyrroline-3-hydroxy-5-carboxylate + NADH + H+ (R03291, EC 1.5.1.2). Catalysed by pyrroline-5-carboxylate reductase: proC.
- Hydroxyproline <=> L-1-Pyrroline-3-hydroxy-5-carboxylate. Hydroxyproline + NADP+ <=> L-1-Pyrroline-3-hydroxy-5-carboxylate + NADPH + H+ (R03293, EC 1.5.1.2). Catalysed by pyrroline-5-carboxylate reductase: proC.
- alpha-D-Ribose 1-phosphate <=> D-Ribose 5-phosphate (R01057, EC 5.4.2.2, 5.4.2.7). Catalysed by phosphoglucomutase: pgm; phosphopentomutase: deoB (CEDIAZO_01034).
- UMP <=> UTP. UTP + H2O <=> UMP + Diphosphate (R00662, EC 3.6.1.9, 3.6.1.-). Catalysed by nucleoside triphosphate diphosphatase: mazG; nucleoside triphosphate pyrophosphatase: yhdE.
- UMP <=> Uridine. UMP + H2O <=> Uridine + Orthophosphate (R00963, EC 3.1.3.5). Catalysed by 5'/3'-nucleotidase: surE.
- UMP <=> Uracil. UMP + Diphosphate <=> Uracil + 5-Phospho-alpha-D-ribose 1-diphosphate (R00966, EC 2.4.2.9). Catalysed by uracil phosphoribosyltransferase: upp (CEDIAZO_02524).
- UMP <=> Uridine. UTP + Uridine <=> UDP + UMP (R00967). Catalysed by uridine kinase: udk.
- UMP <=> Uridine. GTP + Uridine <=> GDP + UMP (R00968, EC 2.7.1.48). Catalysed by uridine kinase: udk.
- UMP <=> Uridine. ITP + Uridine <=> IDP + UMP (R00970). Catalysed by uridine kinase: udk.
- UMP <=> Uridine. dGTP + Uridine <=> dGDP + UMP (R01880). Catalysed by uridine kinase: udk.
- UMP <=> Uridine. dTTP + Uridine <=> dTDP + UMP (R02097). Catalysed by uridine kinase: udk.
- UMP <=> Uridine. dCTP + Uridine <=> dCDP + UMP (R02327). Catalysed by uridine kinase: udk.
- UMP <=> Uridine. dUTP + Uridine <=> dUDP + UMP (R02332). Catalysed by uridine kinase: udk.
- UMP <=> Uracil. UMP + H2O <=> Uracil + D-Ribose 5-phosphate (R12955, EC 3.2.2.10). Catalysed by pyrimidine/purine-5'-nucleotide nucleosidase: ppnN.
- Riboflavin <=> FMN. FMN + H2O <=> Riboflavin + Orthophosphate (R00548, EC 3.1.3.102, 3.1.3.2). Catalysed by 4-phytase / acid phosphatase: agp (CEDIAZO_01004); FMN hydrolase / 5-amino-6-(5-phospho-D-ribitylamino)uracil phosphatase: yigB.
- Thiamin diphosphate <=> Thiamin monophosphate. Thiamin diphosphate + H2O <=> Thiamin monophosphate + Orthophosphate (R00615, EC 3.6.1.-). Catalysed by ribosome biogenesis GTPase / thiamine phosphate phosphatase: rsgA.
- Thiamin diphosphate <=> Thiamin triphosphate. Thiamin diphosphate + ADP <=> Thiamin triphosphate + AMP (R11319, EC 2.7.4.3). Catalysed by adenylate kinase: adk.
- 1-Phosphatidyl-D-myo-inositol <=> Inositol 1-phosphate. 1-Phosphatidyl-D-myo-inositol + H2O <=> Inositol 1-phosphate + 1,2-Diacyl-sn-glycerol (R03332, EC 3.1.4.3). Catalysed by phospholipase C: CEDIAZO_02705.
- Inositol 1-phosphate <=> myo-Inositol. Inositol 1-phosphate + H2O <=> myo-Inositol + Orthophosphate (R01185, EC 3.1.3.25). Catalysed by myo-inositol-1(or 4)-monophosphatase: cysQ_1, suhB.
- myo-Inositol <=> 2,4,6/3,5-Pentahydroxycyclohexanone. myo-Inositol + NAD+ <=> 2,4,6/3,5-Pentahydroxycyclohexanone + NADH + H+ (R01183, EC 1.1.1.18). Catalysed by myo-inositol 2-dehydrogenase / D-chiro-inositol 1-dehydrogenase: iolG (CEDIAZO_01476).
- 2,4,6/3,5-Pentahydroxycyclohexanone <=> 3D-3,5/4-Trihydroxycyclohexane-1,2-dione. 2,4,6/3,5-Pentahydroxycyclohexanone <=> 3D-3,5/4-Trihydroxycyclohexane-1,2-dione + H2O (R02782, EC 4.2.1.44). Catalysed by inosose dehydratase: iolE (CEDIAZO_01463).
- 3D-3,5/4-Trihydroxycyclohexane-1,2-dione <=> 5-Deoxy-D-glucuronate. 3D-3,5/4-Trihydroxycyclohexane-1,2-dione + H2O <=> 5-Deoxy-D-glucuronate (R08603, EC 3.7.1.22). Catalysed by 3D-(3,5/4)-trihydroxycyclohexane-1,2-dione acylhydrolase (decyclizing): iolD (CEDIAZO_01467).
- 5-Deoxy-D-glucuronate <=> 2-Deoxy-5-keto-D-gluconic acid (R08503, EC 5.3.1.30). Catalysed by 5-deoxy-glucuronate isomerase: iolB (CEDIAZO_01470).
- Menaquinone <=> Menaquinol. Menaquinone + H+ + NADH <=> Menaquinol + NAD+ (R02964, EC 1.6.5.2). Catalysed by NAD(P)H dehydrogenase (quinone): fldP (CEDIAZO_01509), wrbA (CEDIAZO_03121); NAD(P)H dehydrogenase (quinone): qorB (CEDIAZO_01481).
- 2-Polyprenyl-6-methoxyphenol <=> 2-Polyprenyl-6-methoxy-1,4-benzoquinone. 2-Polyprenyl-6-methoxyphenol + Oxygen <=> 2-Polyprenyl-6-methoxy-1,4-benzoquinone + H2O (R08773, EC 1.14.13.-). Catalysed by 2-octaprenyl-6-methoxyphenol hydroxylase: ubiH.
- 2-Polyprenyl-6-methoxy-1,4-benzoquinone <=> 2-Polyprenyl-3-methyl-6-methoxy-1,4-benzoquinone. 2-Polyprenyl-6-methoxy-1,4-benzoquinone + S-Adenosyl-L-methionine <=> 2-Polyprenyl-3-methyl-6-methoxy-1,4-benzoquinone + S-Adenosyl-L-homocysteine (R08774). Catalysed by demethylmenaquinone methyltransferase / 2-methoxy-6-polyprenyl-1,4-benzoquinol methylase: ubiE.
- 2-Polyprenyl-3-methyl-6-methoxy-1,4-benzoquinone <=> 2-Polyprenyl-3-methyl-5-hydroxy-6-methoxy-1,4-benzoquinone. 2-Polyprenyl-3-methyl-6-methoxy-1,4-benzoquinone + Reduced acceptor + Oxygen <=> 2-Polyprenyl-3-methyl-5-hydroxy-6-methoxy-1,4-benzoquinone + Acceptor + H2O (R08775, EC 1.14.13.-). Catalysed by 3-demethoxyubiquinol 3-hydroxylase: ubiF.
- Links Ubiquinol and Ubiquinone. 2 Ubiquinol + Oxygen + 4 H+ <=> 2 Ubiquinone + 2 H2O + 4 H+ (R11325, EC 7.1.1.7). Catalysed by cytochrome bd ubiquinol oxidase subunit I: cydA (CEDIAZO_01812), CEDIAZO_02568; cytochrome bd ubiquinol oxidase subunit II: cydB_1 (CEDIAZO_01811), cydB_2 (CEDIAZO_02569).
- Links Ubiquinol and Ubiquinone. 2 Ubiquinol + Oxygen + 8 H+ <=> 2 Ubiquinone + 2 H2O + 8 H+ (R11335, EC 7.1.1.3). Catalysed by cytochrome o ubiquinol oxidase subunit II: cyoA (CEDIAZO_00160); cytochrome o ubiquinol oxidase subunit I: cyoB (CEDIAZO_00161).
- meso-2,6-Diaminoheptanedioate <=> UDP-N-acetylmuramoyl-L-alanyl-gamma-D-glutamyl-meso-2,6-diaminopimelate. ATP + UDP-N-acetylmuramoyl-L-alanyl-D-glutamate + meso-2,6-Diaminoheptanedioate <=> ADP + Orthophosphate + UDP-N-acetylmuramoyl-L-alanyl-gamma-D-glutamyl-meso-2,6-diaminopimelate (R02788, EC 6.3.2.13). Catalysed by UDP-N-acetylmuramoyl-L-alanyl-D-glutamate--2,6-diaminopimelate ligase: murE (CEDIAZO_03164).
- UDP-N-acetylmuramoyl-L-alanyl-gamma-D-glutamyl-meso-2,6-diaminopimelate <=> UDP-N-acetylmuramoyl-L-alanyl-D-glutamyl-6-carboxy-L-lysyl-D-alanyl-D-alanine. ATP + UDP-N-acetylmuramoyl-L-alanyl-gamma-D-glutamyl-meso-2,6-diaminopimelate + D-Alanyl-D-alanine <=> ADP + Orthophosphate + UDP-N-acetylmuramoyl-L-alanyl-D-glutamyl-6-carboxy-L-lysyl-D-alanyl-D-alanine (R04617, EC 6.3.2.10). Catalysed by UDP-N-acetylmuramoyl-tripeptide--D-alanyl-D-alanine ligase: murF (CEDIAZO_03163).
- UDP-N-acetylmuramoyl-L-alanyl-D-glutamyl-6-carboxy-L-lysyl-D-alanyl-D-alanine <=> Undecaprenyl-diphospho-N-acetylmuramoyl-L-alanyl-D-glutamyl-meso-2,6-diaminopimeloyl-D-alanyl-D-alanine. UDP-N-acetylmuramoyl-L-alanyl-D-glutamyl-6-carboxy-L-lysyl-D-alanyl-D-alanine + di-trans,poly-cis-Undecaprenyl phosphate <=> UMP + Undecaprenyl-diphospho-N-acetylmuramoyl-L-alanyl-D-glutamyl-meso-2,6-diaminopimeloyl-D-alanyl-D-alanine (R05630, EC 2.7.8.13). Catalysed by phospho-N-acetylmuramoyl-pentapeptide-transferase: mraY (CEDIAZO_03162).
- Undecaprenyl-diphospho-N-acetylmuramoyl-L-alanyl-D-glutamyl-meso-2,6-diaminopimeloyl-D-alanyl-D-alanine <=> Undecaprenyl-diphospho-N-acetylmuramoyl-(N-acetylglucosamine)-L-alanyl-D-glutamyl-meso-2,6-diaminopimeloyl-D-alanyl-D-alanine. Undecaprenyl-diphospho-N-acetylmuramoyl-L-alanyl-D-glutamyl-meso-2,6-diaminopimeloyl-D-alanyl-D-alanine + UDP-N-acetyl-alpha-D-glucosamine <=> Undecaprenyl-diphospho-N-acetylmuramoyl-(N-acetylglucosamine)-L-alanyl-D-glutamyl-meso-2,6-diaminopimeloyl-D-alanyl-D-alanine + UDP (R05032, EC 2.4.1.227). Catalysed by UDP-N-acetylglucosamine--N-acetylmuramyl-(pentapeptide) pyrophosphoryl-undecaprenol N-acetylglucosamine transferase: murG (CEDIAZO_03159).
- UDP-glucose <=> D-Glucose 1-phosphate. UDP-glucose + H2O <=> UMP + D-Glucose 1-phosphate (R00287, EC 3.6.1.9). Catalysed by nucleoside triphosphate diphosphatase: mazG.
- Sucrose <=> D-Glucose + D-Fructose. Sucrose + H2O <=> D-Fructose + D-Glucose (R00801, EC 3.2.1.20, 3.2.1.26). Catalysed by alpha-glucosidase: CEDIAZO_02867; beta-fructofuranosidase: scrB (CEDIAZO_01964).
- D-Glucose <=> Sucrose. D-Glucose + Levan <=> Sucrose + Levan (R05140, EC 2.4.1.10). Catalysed by levansucrase: sacB (CEDIAZO_00298).
- alpha,alpha-Trehalose <=> D-Glucose. alpha,alpha-Trehalose + H2O <=> 2 D-Glucose (R00010, EC 3.2.1.28). Catalysed by alpha,alpha-trehalase: treA (CEDIAZO_03346).
- UDP-glucose <=> alpha,alpha'-Trehalose 6-phosphate. UDP-glucose + alpha-D-Glucose 6-phosphate <=> UDP + alpha,alpha'-Trehalose 6-phosphate (R02737, EC 2.4.1.15). Catalysed by trehalose 6-phosphate synthase: otsA (CEDIAZO_01814).
- alpha,alpha'-Trehalose 6-phosphate <=> alpha,alpha-Trehalose. alpha,alpha'-Trehalose 6-phosphate + H2O <=> alpha,alpha-Trehalose + Orthophosphate (R02778, EC 3.1.3.12). Catalysed by trehalose 6-phosphate phosphatase: otsB (CEDIAZO_01816).
- L-Xylulose <=> L-Xylulose 1-phosphate. ATP + L-Xylulose <=> ADP + L-Xylulose 1-phosphate (R01902, EC 2.7.1.5). Catalysed by rhamnulokinase: rhaB (CEDIAZO_01239).
- L-Xylulose 1-phosphate <=> Glycolaldehyde. L-Xylulose 1-phosphate <=> Glycerone phosphate + Glycolaldehyde (R01785, EC 4.1.2.19). Catalysed by rhamnulose-1-phosphate aldolase: rhaD (CEDIAZO_01241).
- L-Arabinose <=> L-Ribulose (R01761, EC 5.3.1.4). Catalysed by L-arabinose isomerase: araA (CEDIAZO_02563).
- O-Succinyl-L-homoserine <=> 2-Oxobutanoate. O-Succinyl-L-homoserine + H2O <=> 2-Oxobutanoate + Succinate + Ammonia (R00999, EC 2.5.1.48). Catalysed by cystathionine gamma-synthase: metB.
- O-Succinyl-L-homoserine <=> L-Homocysteine. O-Succinyl-L-homoserine + Hydrogen sulfide <=> L-Homocysteine + Succinate (R01288, EC 2.5.1.48). Catalysed by cystathionine gamma-synthase: metB.
- (Indol-3-yl)acetamide <=> Indole-3-acetate. (Indol-3-yl)acetamide + H2O <=> Indole-3-acetate + Ammonia (R03096, EC 3.5.1.4). Catalysed by amidase: cnbH.
- 3-Hydroxyanthranilate <=> Cinnavalininate. 2 3-Hydroxyanthranilate + 4 Oxygen <=> Cinnavalininate + 2 Superoxide + 2 Hydrogen peroxide + 2 H+ (R02670, EC 1.11.1.21). Catalysed by catalase-peroxidase: katG.
- Nicotinate D-ribonucleotide <=> Nicotinate. Nicotinate D-ribonucleotide + Diphosphate + ADP + Orthophosphate <=> Nicotinate + 5-Phospho-alpha-D-ribose 1-diphosphate + ATP + H2O + H+ (R01724, EC 6.3.4.21). Catalysed by nicotinate phosphoribosyltransferase: pncB2 (CEDIAZO_01246).
- Nicotinate <=> Nicotinamide. Nicotinamide + H2O <=> Nicotinate + Ammonia (R01268, EC 3.5.1.19). Catalysed by nicotinamidase/pyrazinamidase: pncA (CEDIAZO_02007).
- Nicotinate D-ribonucleotide <=> Deamino-NAD+. Deamino-NAD+ + H2O <=> AMP + Nicotinate D-ribonucleotide (R03004, EC 3.6.1.22, 3.6.1.9). Catalysed by NAD+ diphosphatase: nudC (CEDIAZO_00684); nucleoside triphosphate diphosphatase: mazG.
- Nicotinate D-ribonucleotide <=> Nicotinate D-ribonucleoside. Nicotinate D-ribonucleotide + H2O <=> Nicotinate D-ribonucleoside + Orthophosphate (R03346, EC 3.1.3.5). Catalysed by 5'/3'-nucleotidase: surE.
- Nicotinate D-ribonucleoside <=> Nicotinate. Nicotinate D-ribonucleoside + Orthophosphate <=> Nicotinate + alpha-D-Ribose 1-phosphate + H+ (R02295, EC 2.4.2.1). Catalysed by purine-nucleoside phosphorylase: deoD, deoD3.
- NAD+ <=> NADP+. ATP + NAD+ <=> ADP + NADP+ (R00104, EC 2.7.1.23). Catalysed by NAD+ kinase: nadK (CEDIAZO_02718).
- NAD+ <=> Nicotinamide. NAD+ + Histone N6-acetyl-L-lysine + H2O <=> Nicotinamide + Histone-L-lysine + O-Acetyl-ADP-ribose + H+ (R10633, EC 2.3.1.286). Catalysed by NAD-dependent protein deacetylase/lipoamidase: cobB (CEDIAZO_01871).
- NAD+ <=> Nicotinamide. NAD+ + Protein N6-acetyl-L-lysine + H2O <=> Nicotinamide + Protein lysine + O-Acetyl-ADP-ribose + H+ (R10634, EC 2.3.1.286). Catalysed by NAD-dependent protein deacetylase/lipoamidase: cobB.
- NAD+ <=> NADP+. NADPH + NAD+ + H+ <=> NADP+ + NADH + H+ (R13176, EC 7.1.1.1). Catalysed by proton-translocating NAD(P)+ transhydrogenase subunit alpha: pntA (CEDIAZO_03641); proton-translocating NAD(P)+ transhydrogenase subunit beta: pntB (CEDIAZO_03642).
- dGDP <=> dGTP. dGTP + Pyruvate <=> dGDP + Phosphoenolpyruvate (R01858, EC 2.7.1.40). Catalysed by pyruvate kinase: pykA, pykF.
- dGDP <=> dGMP. ATP + dGMP <=> ADP + dGDP (R02090, EC 2.7.4.8). Catalysed by guanylate kinase: gmk.
- dCDP <=> dCMP. ATP + dCMP <=> ADP + dCDP (R01665, EC 2.7.4.25). Catalysed by CMP/dCMP kinase: cmk.
- 2-(alpha-D-Mannosyl)-3-phosphoglycerate <=> 2-O-(alpha-D-Mannosyl)-D-glycerate. 2-(alpha-D-Mannosyl)-3-phosphoglycerate + H2O <=> 2-O-(alpha-D-Mannosyl)-D-glycerate + Orthophosphate (R05790, EC 3.1.3.70). Catalysed by mannosyl-3-phosphoglycerate phosphatase: gpgP (CEDIAZO_01523).
- L-Alanine <=> Pyruvate. L-Alanine + NAD+ + H2O <=> Pyruvate + Ammonia + NADH + H+ (R00396, EC 1.4.1.1). Catalysed by alanine dehydrogenase: ald (CEDIAZO_00625).
- L-Alanine <=> D-Alanine (R00401, EC 5.1.1.1). Catalysed by alanine racemase: alr (CEDIAZO_01694).
- 4-Guanidinobutanamide <=> 4-Guanidinobutanoate. 4-Guanidinobutanamide + H2O <=> 4-Guanidinobutanoate + Ammonia (R03180, EC 3.5.1.4). Catalysed by amidase: cnbH.
- L-Arginine <=> D-Arginine (R00567, EC 5.1.1.10). Catalysed by amino-acid racemase: ygeA.
- D-Arginine <=> 5-Guanidino-2-oxopentanoate. D-Arginine + 2-Oxo acid <=> 5-Guanidino-2-oxopentanoate + D-Amino acid (R02924, EC 2.6.1.21). Catalysed by D-alanine transaminase: dat.
- Indole <=> L-Tryptophan. L-Serine + Indole <=> L-Tryptophan + H2O (R00674, EC 4.2.1.20). Catalysed by tryptophan synthase alpha chain: trpA; tryptophan synthase beta chain: trpB.
- Pyridoxal phosphate <=> Pyridoxamine phosphate. Pyridoxamine phosphate + H2O + Oxygen <=> Pyridoxal phosphate + Ammonia + Hydrogen peroxide (R00277, EC 1.4.3.5). Catalysed by pyridoxamine 5'-phosphate oxidase: pdxH.
- Pyridoxamine phosphate <=> Pyridoxamine. ATP + Pyridoxamine <=> ADP + Pyridoxamine phosphate (R02493, EC 2.7.1.35). Catalysed by pyridoxine kinase: pdxY.
- D-Gluconic acid <=> 6-Phospho-D-gluconate. ATP + D-Gluconic acid <=> ADP + 6-Phospho-D-gluconate (R01737, EC 2.7.1.12). Catalysed by gluconokinase: gntK_1 (CEDIAZO_00504), gntK_2 (CEDIAZO_02806).
- 2-Dehydro-3-deoxy-D-gluconate <=> (4S)-4,6-Dihydroxy-2,5-dioxohexanoate. 2-Dehydro-3-deoxy-D-gluconate + NAD+ <=> (4S)-4,6-Dihydroxy-2,5-dioxohexanoate + NADH + H+ (R01542, EC 1.1.1.127). Catalysed by 2-dehydro-3-deoxy-D-gluconate 5-dehydrogenase: kduD (CEDIAZO_00622).
- O-Phospho-L-serine <=> L-Cysteine. O-Phospho-L-serine + Hydrogen sulfide <=> L-Cysteine + Orthophosphate (R07274, EC 2.5.1.47). Catalysed by cysteine synthase: cysK.
- Thiamine <=> Thiamin monophosphate. ATP + Thiamine <=> ADP + Thiamin monophosphate (R02134, EC 2.7.1.89). Catalysed by thiamine kinase: thiK (CEDIAZO_02979).
- Thymine <=> Thymidine. Thymidine + Orthophosphate <=> Thymine + 2-Deoxy-D-ribose 1-phosphate (R01570, EC 2.4.2.4). Catalysed by thymidine phosphorylase: deoA (CEDIAZO_01033).
- Thymidine <=> dTMP. ATP + Thymidine <=> ADP + dTMP (R01567, EC 2.7.1.21). Catalysed by thymidine kinase: tdk (CEDIAZO_02315).
- dTTP <=> dTMP. dTTP + H2O <=> dTMP + Diphosphate (R11323, EC 3.6.1.9, 3.6.1.-). Catalysed by nucleoside triphosphate diphosphatase: mazG; nucleoside triphosphate pyrophosphatase: yhdE.
- dTMP <=> Thymine. dTMP + H2O <=> Thymine + 2-Deoxy-D-ribose 1-phosphate (R12956, EC 3.2.2.10). Catalysed by pyrimidine/purine-5'-nucleotide nucleosidase: ppnN.
- Thymidine <=> dTMP. dTMP + H2O <=> Thymidine + Orthophosphate (R01569, EC 3.1.3.5, 3.1.3.89). Catalysed by 5'/3'-nucleotidase: surE; 5'-deoxynucleotidase: yfbR.
- 7,8-Diaminononanoate <=> 8-Amino-7-(carboxyamino)nonanoate. 7,8-Diaminononanoate + CO2 <=> 8-Amino-7-(carboxyamino)nonanoate (R12933, EC 6.3.3.3). Catalysed by dethiobiotin synthetase: bioD1.
- Biotin <=> Biotinyl-5'-AMP. ATP + Biotin <=> Diphosphate + Biotinyl-5'-AMP (R01074, EC 6.3.4.15). Catalysed by BirA family transcriptional regulator, biotin operon repressor / biotin---[acetyl-CoA-carboxylase] ligase: birA (CEDIAZO_03481).
- Biotinyl-5'-AMP <=> Holo-[carboxylase]. Biotinyl-5'-AMP + Apo-[carboxylase] <=> AMP + Holo-[carboxylase] (R05145, EC 6.3.4.15). Catalysed by BirA family transcriptional regulator, biotin operon repressor / biotin---[acetyl-CoA-carboxylase] ligase: birA.
- (S)-Allantoin <=> (R)(-)-Allantoin (R03925, EC 5.1.99.3). Catalysed by allantoin racemase: hyuA (CEDIAZO_00572).
- Allantoate <=> (S)-Ureidoglycine. Allantoate + H2O <=> (S)-Ureidoglycine + Ammonia + CO2 (R02423, EC 3.5.3.9). Catalysed by allantoate deiminase: hyuC_1 (CEDIAZO_00585), hyuC_2 (CEDIAZO_03360).
- Urea <=> Urea-1-carboxylate. ATP + Urea + HCO3- <=> ADP + Orthophosphate + Urea-1-carboxylate (R00774, EC 6.3.4.6). Catalysed by urea/guanidine carboxylase: ddl (CEDIAZO_01576).
- Urea-1-carboxylate <=> CO2. Urea-1-carboxylate + H2O <=> 2 CO2 + 2 Ammonia (R00005, EC 3.5.1.54). Catalysed by allophanate hydrolase: atzF (CEDIAZO_01575).
- (S)-Ureidoglycine <=> Glycine. (S)-Ureidoglycine + Glyoxylate <=> Glycine + Oxalureate (R10908, EC 2.6.1.112). Catalysed by (S)-ureidoglycine---glyoxylate transaminase: pucG (CEDIAZO_00584).
- Maltose <=> D-Glucose. Maltose + H2O <=> 2 D-Glucose (R00028, EC 3.2.1.20). Catalysed by alpha-glucosidase: CEDIAZO_02867.
- Maltose <=> D-Glucose. Amylose + n D-Glucose <=> n Maltose (R05196, EC 2.4.1.25). Catalysed by 4-alpha-glucanotransferase: malQ_1, malQ_2.
- 4a-Hydroxytetrahydrobiopterin <=> Dihydrobiopterin. 4a-Hydroxytetrahydrobiopterin <=> Dihydrobiopterin + H2O (R04734, EC 4.2.1.96). Catalysed by 4a-hydroxytetrahydrobiopterin dehydratase: CEDIAZO_02166.
- Tetrahydrobiopterin <=> 7,8-Dihydrobiopterin. Tetrahydrobiopterin + NADP+ <=> 7,8-Dihydrobiopterin + NADPH + H+ (R11765, EC 1.5.1.3). Catalysed by dihydrofolate reductase: CEDIAZO_00746.
- Reduced FMN <=> FMN. Reduced FMN + NADP+ <=> FMN + NADPH + H+ (R05706, EC 1.5.1.38, 1.5.1.39). Catalysed by FMN reductase (NADPH): nfsA (CEDIAZO_03336); FMN reductase [NAD(P)H]: nfrA2.
- Reduced FMN <=> Prenylated FMNH2. Dimethylallyl phosphate + Reduced FMN <=> Prenylated FMNH2 + Orthophosphate (R11225, EC 2.5.1.129). Catalysed by flavin prenyltransferase: ecdB, ubiX.
- L-Ribulose 5-phosphate <=> L-Ribulose. ATP + L-Ribulose <=> ADP + L-Ribulose 5-phosphate (R02439, EC 2.7.1.16). Catalysed by L-ribulokinase: araB_1.
- S-(Hydroxymethyl)glutathione <=> S-Formylglutathione. S-(Hydroxymethyl)glutathione + NAD+ <=> S-Formylglutathione + NADH + H+ (R06983, EC 1.1.1.284). Catalysed by S-(hydroxymethyl)glutathione dehydrogenase / alcohol dehydrogenase: frmA.
- S-Formylglutathione <=> Formate. S-Formylglutathione + H2O <=> Formate + Glutathione (R00527, EC 3.1.2.12). Catalysed by S-formylglutathione hydrolase: yeiG (CEDIAZO_00738).
- Molybdoenzyme molybdenum cofactor <=> Guanylyl molybdenum cofactor. Molybdoenzyme molybdenum cofactor + GTP <=> Guanylyl molybdenum cofactor + Diphosphate (R11581, EC 2.7.7.77). Catalysed by molybdenum cofactor guanylyltransferase: mobA (CEDIAZO_01944).
- 5-Oxoproline <=> L-Glutamate. ATP + 5-Oxoproline + 2 H2O <=> ADP + Orthophosphate + L-Glutamate (R00251, EC 3.5.2.9). Catalysed by 5-oxoprolinase (ATP-hydrolysing) subunit A: pxpA (CEDIAZO_01824).
- Propanoate <=> Propanoyl-CoA. ATP + Propanoate + CoA <=> AMP + Diphosphate + Propanoyl-CoA (R00925, EC 6.2.1.1). Catalysed by acetyl-CoA synthetase: acsA.
- Propanoate <=> Propanoyl phosphate. ATP + Propanoate <=> ADP + Propanoyl phosphate (R01353, EC 2.7.2.1). Catalysed by acetate kinase: ackA.
- Propanoate <=> Acrylic acid. Propanoate + NAD+ <=> Acrylic acid + NADH + H+ (R13136, EC 1.3.1.125). Catalysed by acrylate reductase: namA_1 (CEDIAZO_01025).
- D-Tagatose 6-phosphate <=> D-Tagatose 1,6-bisphosphate. D-Tagatose 6-phosphate + ATP <=> D-Tagatose 1,6-bisphosphate + ADP (R03236, EC 2.7.1.11). Catalysed by 6-phosphofructokinase 1: pfkA_1, pfkA_2.
- D-Tagatose 6-phosphate <=> D-Tagatose 1,6-bisphosphate. CTP + D-Tagatose 6-phosphate <=> CDP + D-Tagatose 1,6-bisphosphate (R03237, EC 2.7.1.11). Catalysed by 6-phosphofructokinase 1: pfkA_1, pfkA_2.
- D-Tagatose 6-phosphate <=> D-Tagatose 1,6-bisphosphate. UTP + D-Tagatose 6-phosphate <=> UDP + D-Tagatose 1,6-bisphosphate (R03238, EC 2.7.1.11). Catalysed by 6-phosphofructokinase 1: pfkA_1, pfkA_2.
- D-Tagatose 6-phosphate <=> D-Tagatose 1,6-bisphosphate. ITP + D-Tagatose 6-phosphate <=> IDP + D-Tagatose 1,6-bisphosphate (R03239, EC 2.7.1.11). Catalysed by 6-phosphofructokinase 1: pfkA_1, pfkA_2.
- myo-Inositol 4-phosphate <=> myo-Inositol. myo-Inositol 4-phosphate + H2O <=> myo-Inositol + Orthophosphate (R01186, EC 3.1.3.25). Catalysed by myo-inositol-1(or 4)-monophosphatase: cysQ_1, suhB.
- Glycerone <=> Glycerol. Glycerol + NAD+ <=> Glycerone + NADH + H+ (R01034, EC 1.1.1.6). Catalysed by glycerol dehydrogenase: gldA_2 (CEDIAZO_02094), gldA_4 (CEDIAZO_02610).
- 3,4-Dihydroxymandelaldehyde <=> 3,4-Dihydroxyphenylethyleneglycol. 3,4-Dihydroxyphenylethyleneglycol + NAD+ <=> 3,4-Dihydroxymandelaldehyde + NADH + H+ (R04880, EC 1.1.1.1). Catalysed by S-(hydroxymethyl)glutathione dehydrogenase / alcohol dehydrogenase: frmA; acetaldehyde dehydrogenase / alcohol dehydrogenase: adhE; alcohol dehydrogenase: adhB (CEDIAZO_00532).
- L-Glutamate 5-semialdehyde <=> L-Glutamate. L-Glutamate 5-semialdehyde + NAD+ + H2O <=> L-Glutamate + NADH + H+ (R00245, EC 1.2.1.88). Catalysed by RHH-type transcriptional regulator, proline utilization regulon repressor / proline dehydrogenase / delta 1-pyrroline-5-carboxylate dehydrogenase: putA.
- 3'-Phosphoadenylyl sulfate <=> Adenylyl sulfate. 3'-Phosphoadenylyl sulfate + H2O <=> Adenylyl sulfate + Orthophosphate (R00508, EC 3.1.3.7). Catalysed by 3'(2'), 5'-bisphosphate nucleotidase: cysQ_3 (CEDIAZO_03572).
- D-Galactose <=> D-Tagatose (R13545, EC 5.3.1.4). Catalysed by L-arabinose isomerase: araA.
- Lactose <=> alpha-D-Glucose + D-Galactose. Lactose + H2O <=> alpha-D-Glucose + D-Galactose (R01678, EC 3.2.1.23). Catalysed by beta-galactosidase: lacZ (CEDIAZO_00418).
- Raffinose <=> Sucrose. Raffinose + H2O <=> D-Galactose + Sucrose (R01103, EC 3.2.1.22). Catalysed by alpha-galactosidase: rafA (CEDIAZO_00419).
- Raffinose <=> Melibiose. Raffinose + H2O <=> Melibiose + D-Fructose (R02410, EC 3.2.1.26). Catalysed by beta-fructofuranosidase: scrB.
- Melibiose <=> D-Glucose. Melibiose + H2O <=> D-Galactose + D-Glucose (R01101, EC 3.2.1.22). Catalysed by alpha-galactosidase: rafA.
- Stachyose <=> D-Gal alpha 1->6D-Gal alpha 1->6D-Glucose. Stachyose + H2O <=> D-Gal alpha 1->6D-Gal alpha 1->6D-Glucose + D-Fructose (R03635, EC 3.2.1.26). Catalysed by beta-fructofuranosidase: scrB.
- D-Gal alpha 1->6D-Gal alpha 1->6D-Glucose <=> D-Galactose. D-Gal alpha 1->6D-Gal alpha 1->6D-Glucose + H2O <=> D-Galactose + Melibiose (R05549, EC 3.2.1.22). Catalysed by alpha-galactosidase: rafA.
- Raffinose <=> Stachyose. Stachyose + H2O <=> Raffinose + D-Galactose (R03634, EC 3.2.1.22). Catalysed by alpha-galactosidase: rafA.
- sn-Glycerol 3-phosphate <=> Glycerone phosphate. sn-Glycerol 3-phosphate + NAD+ <=> Glycerone phosphate + NADH + H+ (R00842, EC 1.1.1.94). Catalysed by glycerol-3-phosphate dehydrogenase (NAD(P)+): gpsA (CEDIAZO_00633).
- sn-Glycerol 3-phosphate <=> Glycerone phosphate. sn-Glycerol 3-phosphate + NADP+ <=> Glycerone phosphate + NADPH + H+ (R00844, EC 1.1.1.94). Catalysed by glycerol-3-phosphate dehydrogenase (NAD(P)+): gpsA.
- sn-Glycerol 3-phosphate <=> Glycerol. ATP + Glycerol <=> ADP + sn-Glycerol 3-phosphate (R00847, EC 2.7.1.30). Catalysed by glycerol kinase: glpK (CEDIAZO_03389).
- sn-Glycerol 3-phosphate <=> Glycerone phosphate. sn-Glycerol 3-phosphate + FAD <=> Glycerone phosphate + FADH2 (R00848, EC 1.1.5.3). Catalysed by glycerol-3-phosphate dehydrogenase: glpD (CEDIAZO_03386).
- sn-Glycerol 3-phosphate <=> 1-Acyl-sn-glycerol 3-phosphate. Acyl phosphate + sn-Glycerol 3-phosphate <=> 1-Acyl-sn-glycerol 3-phosphate + Orthophosphate (R12241, EC 2.3.1.275). Catalysed by acyl phosphate:glycerol-3-phosphate acyltransferase: plsY (CEDIAZO_03033).
- 1-Organyl-2-lyso-sn-glycero-3-phosphocholine <=> 1-Radyl-2-acyl-sn-glycero-3-phosphocholine. 1-Radyl-2-acyl-sn-glycero-3-phosphocholine + H2O <=> 1-Organyl-2-lyso-sn-glycero-3-phosphocholine + Carboxylate (R07387, EC 3.1.1.4). Catalysed by phospholipase A1/A2: CEDIAZO_02925.
- 1,2-Diacyl-sn-glycerol <=> Phosphatidate. ATP + 1,2-Diacyl-sn-glycerol <=> ADP + Phosphatidate (R02240, EC 2.7.1.107). Catalysed by diacylglycerol kinase (ATP): dgkA (CEDIAZO_01383).
- N-Acetyl-D-glucosamine 6-phosphate <=> D-Glucosamine 6-phosphate. N-Acetyl-D-glucosamine 6-phosphate + H2O <=> D-Glucosamine 6-phosphate + Acetate (R02059, EC 3.5.1.25). Catalysed by N-acetylglucosamine-6-phosphate deacetylase: nagA (CEDIAZO_01739).
- N-Acetyl-D-glucosamine 6-phosphate <=> N-Acetylmuramic acid 6-phosphate. (R)-Lactate + N-Acetyl-D-glucosamine 6-phosphate <=> N-Acetylmuramic acid 6-phosphate + H2O (R08555, EC 4.2.1.126). Catalysed by N-acetylmuramic acid 6-phosphate etherase: murQ_1 (CEDIAZO_00477), murQ_2 (CEDIAZO_00959).
- 1-Aminocyclopropane-1-carboxylate <=> 2-Oxobutanoate. 1-Aminocyclopropane-1-carboxylate + H2O <=> 2-Oxobutanoate + Ammonia (R00997, EC 3.5.99.7). Catalysed by 1-aminocyclopropane-1-carboxylate deaminase: acdS (CEDIAZO_02428).
